filtered-Reactions.tbl (DriesClose/Validation-PaRMMoSaHN): glycerol-3-phosphate to hydrogen peroxide electron transport
Organism: an organism or community that the file does not name
7 reactions and 1 gene.

1. glycerol-3-phosphate dehydrogenase (menaquinone 7), EC 1.1.5.3
   Glycerol-3-phosphate + Menaquinone 7 -> Glycerone-phosphate + mql7  (cytosol)
   Genes: KDHFCO_05760

2. sn-glycerol 3-phosphate:ubiquinone-8 oxidoreductase, EC 1.1.5.3
   Glycerol-3-phosphate + Ubiquinone-8 -> Glycerone-phosphate + Ubiquinol-8  (cytosol)
   Genes: KDHFCO_05760

3. glycerol-3-phosphate dehydrogenase (menaquinone-8), EC 1.1.5.3
   Glycerol-3-phosphate + Menaquinone 8 -> Glycerone-phosphate + Menaquinol 8  (cytosol)
   Genes: KDHFCO_05760

4. anaerobic glycerol-3-phosphate dehydrogenase, EC 1.1.5.3
   Glycerol-3-phosphate + 2-Demethylmenaquinone 8 -> Glycerone-phosphate + 2-Demethylmenaquinol 8  (cytosol)
   Genes: KDHFCO_05760

5. glycerol-3-phosphate dehydrogenase (methylmenaquinone 7), EC 1.1.5.3
   Glycerol-3-phosphate + methylmenaquinone 7 -> Glycerone-phosphate + methymenaquinol 7  (cytosol)
   Genes: KDHFCO_05760

6. sn-glycerol 3-phosphate:ubiquinone oxidoreductase, EC 1.1.5.3
   Glycerol-3-phosphate + Q -> Glycerone-phosphate + QH2  (cytosol)
   Genes: KDHFCO_05760

7. sn-glycerol 3-phosphate:quinone oxidoreductase, EC 1.1.5.3
   Glycerol-3-phosphate + Chinone -> Glycerone-phosphate + Quinol  (cytosol)
   Genes: KDHFCO_05760